Saccharomyces cerevisiae S288C_GCF_000146045.2.seed (wupeng1998/PEAR): Terpenoid backbone biosynthesis
Organism: Saccharomyces cerevisiae S288C
10 reactions and 9 genes.
The model file names no subsystems; reactions are grouped by the subsystem or pathway that their identifiers have in BiGG, VMH, KEGG or MetaCyc, so a group may be only a fragment of its pathway.

- 2 NADPH + 2 H+ + HMG-CoA -> 2 NADP + CoA + Mevalonic acid in the cytosol. (R)-Mevalonate:NADP+ oxidoreductase (CoA acylating) (EC 1.1.1.34), encoded by NP_013555.1 or NP_013636.1.
- ATP + Mevalonic acid -> ADP + H+ + 5-phosphomevalonate in the cytosol. ATP:(R)-mevalonate 5-phosphotransferase (EC 2.7.1.36), encoded by NP_013935.1.
- ATP + H+ + 5-phosphomevalonate -> ADP + 5-diphosphomevalonate in the cytosol. ATP:(R)-5-phosphomevalonate phosphotransferase (EC 2.7.4.2), encoded by NP_013947.1.
- ATP + 5-diphosphomevalonate -> ADP + Phosphate + CO2 + Isopentenyldiphosphate in the cytosol. ATP:(R)-5-diphosphomevalonate carboxy-lyase (adding ATP; isopentenyl-diphosphate-forming) (EC 4.1.1.33), encoded by NP_014441.1.
- Isopentenyldiphosphate + Farnesyldiphosphate -> PPi + H+ + Geranylgeranyl diphosphate in the cytosol. trans,trans-Farnesyl-diphosphate:isopentenyl-diphosphate farnesyltranstransferase (EC 2.5.1.29), encoded by NP_009557.1.
- Isopentenyldiphosphate <-> DMAPP in the cytosol. Isopentenyl-diphosphate delta3-delta2-isomerase (EC 5.3.3.2), encoded by NP_015208.1.
- Isopentenyldiphosphate + DMAPP -> PPi + H+ + Geranyldiphosphate in the cytosol. Dimethylallyl-diphosphate:isopentenyl-diphosphate (EC 2.5.1.1), encoded by NP_012368.1 or NP_015256.1.
- Isopentenyldiphosphate + Geranyldiphosphate -> PPi + H+ + Farnesyldiphosphate in the cytosol. Geranyl-diphosphate:isopentenyl-diphosphate geranyltrans-transferase (EC 2.5.1.10), encoded by NP_012368.1 or NP_015256.1.
- 5 Isopentenyldiphosphate + Farnesyldiphosphate -> 5 PPi + 5 H+ + Farnesylfarnesylgeraniol in the cytosol. (2E,6E)-farnesyl-diphosphate:isopentenyl-diphosphate farnesyltranstransferase (adding 5 isopentenyl units) (EC 2.5.1.90), no gene assigned.
- 7 Isopentenyldiphosphate + trans,trans,cis-Geranylgeranyl diphosphate -> 7 PPi + 7 H+ + Bactoprenyl diphosphate in the cytosol. (2E,6E)-farnesyl-diphosphate:isopentenyl-diphosphate cistransferase (adding 8 isopentenyl units) (EC 2.5.1.31), no gene assigned.

Genes: NP_009557.1, NP_015208.1, NP_013555.1, NP_013636.1, NP_014441.1, NP_013935.1, NP_012368.1, NP_015256.1, NP_013947.1